Synechocystis sp. PCC 6803 (matthiaskoenig/cy3sbml): C5-Branched dibasic acid metabolism
Organism: Synechocystis sp. PCC 6803
3 reactions and 5 genes.

- H+ + 2 Pyruvate → (S)-2-Acetolactate + CO2 in the cytosol. Acetolactate synthase (EC 2.2.1.6), encoded by ilvG and ilvB and ilvN.
- L-Glutamate + H+ → 4-Aminobutanoate + CO2 in the cytosol. Glutamate Decarboxylase (EC 4.1.1.15), encoded by gad.
- H2O + NADP+ + Succinic semialdehyde ⇌ 2 H+ + NADPH + Succinate in the cytosol. Succinate-semialdehyde dehydrogenase (NADP) (EC 1.2.1.16, 1.2.1.79), encoded by gabD.

Genes: ilvG, ilvB, ilvN, gad, gabD